Pathway: RNA polymerase - Corynebacterium pseudotuberculosis 31
KEGG pathway cop03020
Organism: Corynebacterium pseudotuberculosis 31 (Prokaryotes > Bacteria > Actinomycetota > Corynebacterium)
The steps and any description are KEGG's general ones. This genome's genes are matched to them by orthology.
Class: Genetic Information Processing > Transcription

## Genes
* CP31_01935: DNA-directed RNA polymerase subunit beta [K03043; EC 2.7.7.6]
* CP31_01940: DNA-directed RNA polymerase subunit beta' [K03046; EC 2.7.7.6]
* CP31_02350: DNA-directed RNA polymerase subunit alpha [K03040; EC 2.7.7.6]
* CP31_06050: DNA-directed RNA polymerase subunit omega [K03060; EC 2.7.7.6]
